Starch and sucrose metabolism in an organism or community that the file does not name
Subsystem of GCF_001422865 (apachecolab/GEM-Generation-Pipeline), a genome-scale metabolic model of an organism or community that the file does not name. It holds 6 reactions and 4 genes.
The model file names no subsystems; reactions are grouped by the subsystem or pathway that their identifiers have in BiGG, VMH, KEGG or MetaCyc, so a group may be only a fragment of its pathway.

1. RXN-12960 (MAK)
   ATP + Maltose <=> ADP + H+ + Alpha-maltose 1-phosphate  (cytosol)
   Genes: WP_162237324.1

2. Maltosyltransferase  4 units specific (MALTT)
   2 Alpha-maltose 1-phosphate => Glycogen 4 units linear glucan + 2 Phosphate  (cytosol)
   Genes: WP_082480771.1

3. Glycogen phosphorylase  4 units (GLCP3)
   Glycogen 4 units linear glucan + 4 Phosphate => 4 D-Glucose 1-phosphate  (cytosol)

4. Alpha glucosidase (MALT), EC 3.2.1.20
   H2O + Maltose => 2 D-Glucose  (cytosol)
   Genes: WP_056575847.1
   KEGG R00028; MetaNetX MNXR101350

5. Maltose 6  phosphate glucosidase (MAL6PG), EC 3.2.1.122
   H2O + Maltose 6'-phosphate <=> D-Glucose 6-phosphate + D-Glucose  (cytosol)
   Rhea 20421, 20422; KEGG R00838, R06115; MetaNetX MNXR101336

6. MNXR86162 (PEPA)
   Maltose + Phosphate => H2O + Maltose 6'-phosphate  (cytosol)
   Genes: WP_235493103.1